One subsystem of AGORA2 Escherichia coli P02997067 6, a genome-scale metabolic model of Escherichia coli P02997067 6, version 2.01: 7 reactions and 10 genes.

- Acetyl-CoA + L-glutamate -> N-acetyl-L-glutamate(2-) + CoA + H+ in the cytosol. N-acetylglutamate synthase (EC 2.3.1.1), encoded by 1116131.3.3737_1.peg.
- N(2)-acetyl-L-ornithine + H2O <-> Acetate + Ornithine in the cytosol. Acetylornithine deacetylase, reversible (EC 3.5.1.14, 3.5.1.16), encoded by 1116131.3.2000.peg or 1116131.3.2508_10.peg or 1116131.3.3571_14.peg or 1116131.3.4282_8.peg.
- Carbamoyl phosphate + Ornithine <-> L-citrulline + H+ + phosphate in the cytosol. ornithine carbamoyltransferase (EC 2.1.3.3), encoded by 1116131.3.5316_21.peg.
- H+ + Ornithine -> CO2 + Putrescine in the cytosol. Ornithine Decarboxylase (EC 4.1.1.17), encoded by ECP029970676_RS19970 or ECP029970676_RS05810.
- S-Adenosylmethioninamine + Putrescine -> 5-Methylthioadenosine + H+ + Spermidine in the cytosol. Spermidine Synthase (EC 2.5.1.16), encoded by ECP029970676_RS02910.
- 2-acetamido-5-oxopentanoate + NADP+ + phosphate <-> N-acetyl-L-gamma-glutamyl phosphate(3-) + H+ + NADPH in the cytosol. N-acetyl-g-glutamyl-phosphate reductase (EC 1.2.1.38), encoded by 1116131.3.5012.peg.
- L-Glutamate 5-semialdehyde -> 1-Pyrroline-5-carboxylate + H2O + H+ in the cytosol. L-Glutamate 5-Semialdehyde Dehydratase (Spontaneous), no gene assigned.

Subsystem: Urea cycle